Transport in Saccharomyces cerevisiae S288C (part 35 of 43)
Subsystem of modelSCE_SOD (edkerk/pcSecYeastSpecies), a genome-scale metabolic model of Saccharomyces cerevisiae S288C. It holds 9744 reactions and 290 genes.
The model file names no subsystems; reactions are grouped by the subsystem or pathway that their identifiers have in BiGG, VMH, KEGG or MetaCyc, so a group may be only a fragment of its pathway.

- YPL092W_folding [cell envelope] => r_1267_complex [cytoplasm]. r_1267_complex_formation, no gene assigned.
- H2O [cytoplasm] + YPL096C_A_translocate_3 [cytoplasm] => YPL096C_A [endoplasmic reticulum] + YPL096C_A_sp [endoplasmic reticulum]. YPL096C_A Signal peptidase, no gene assigned.
- YPL096C_A_sp [endoplasmic reticulum] => YPL096C_A_sp [cytoplasm]. YPL096C_A_export sp to cytosol, no gene assigned.
- 8 Ubiquitin_for_Transfer [cytoplasm] + YPL096C_A_misf_G5 [endoplasmic reticulum] => 8 Ubiquitin [cytoplasm] + YPL096C_A_misf_G6 [cytoplasm]. YPL096C_A_ERADM_sec_Sbh1p_Sss1p_Ssh1p_Cdc48p_Ubx2p_Ufd1p_Npl4p_complex, no gene assigned.
- YPL096C_A_COP_coated [endoplasmic reticulum] => YPL096C_A_COP_coated [cytoplasm]. YPL096C_A_COPII_common_ERGLA_Sec12p_Sar1p_Sec23p_Sec24p_Erv29p COPII formation, no gene assigned.
- H2O [cytoplasm] + GTP [cytoplasm] + YPL096C_A_COP_coated [cytoplasm] => H+ [cytoplasm] + phosphate [cytoplasm] + GDP [cytoplasm] + YPL096C_A [Golgi]. YPL096C_A_COPII_common_ERGLA_Ypt1p_Uso1p_bug1p_Bet3p_Bet5p_Trs20p_Trs23p_Trs31p_Trs33p COPII fusion, no gene assigned.
- 2 H2O [cytoplasm] + 2 GTP [cytoplasm] + YPL096C_A_mature [Golgi] => 2 H+ [cytoplasm] + 2 phosphate [cytoplasm] + 2 GDP [cytoplasm] + YPL096C_A_mature_COPI_G1 [cytoplasm]. YPL096C A mature GLER COPI formation Arf1p Gea1p Gea2p Rer1p Erd2p Cop1p Sec26p Sec27p Sec21p Ret2p Sec28p Ret3p, no gene assigned.
- YPL096C_A_mature_COPI_G1 [cytoplasm] => YPL096C_A_mature [endoplasmic reticulum]. YPL096C A mature GLER COPI uncoating and fission Rer1p Ret2p Cop1p Sec27p Sec21p Bet1p, no gene assigned.
- YPL096C_A_mature [endoplasmic reticulum] => YPL096C_A_folding [endoplasmic reticulum membrane]. YPL096C_A_mature_GLER3_final demand, no gene assigned.
- YPL097W_peptide [cytoplasm] => YPL097W_peptide [mitochondrion]. Importing YPL097W into m, no gene assigned.
- YPL097W_subunit [mitochondrion] => YPL097W_subunit [cytoplasm]. export YPL097W subunit from m, no gene assigned.
- YPL104W_peptide [cytoplasm] => YPL104W_peptide [mitochondrion]. Importing YPL104W into m, no gene assigned.
- YPL104W_subunit [mitochondrion] => YPL104W_subunit [cytoplasm]. export YPL104W subunit from m, no gene assigned.
- YPL111W_peptide [cytoplasm] => YPL111W_peptide [nucleus]. Importing YPL111W into n, no gene assigned.
- YPL111W_subunit [nucleus] => YPL111W_subunit [cytoplasm]. export YPL111W subunit from n, no gene assigned.
- YPL132W_peptide [cytoplasm] => YPL132W_peptide [mitochondrion]. Importing YPL132W into m, no gene assigned.
- YPL132W_subunit [mitochondrion] => YPL132W_subunit [cytoplasm]. export YPL132W subunit from m, no gene assigned.
- YPL134C_peptide [cytoplasm] => YPL134C_peptide [mitochondrion]. Importing YPL134C into m, no gene assigned.
- YPL134C_subunit [mitochondrion] => YPL134C_subunit [cytoplasm]. export YPL134C subunit from m, no gene assigned.
- YPL135W_peptide [cytoplasm] => YPL135W_peptide [mitochondrion]. Importing YPL135W into m, no gene assigned.
- YPL135W_subunit [mitochondrion] => YPL135W_subunit [cytoplasm]. export YPL135W subunit from m, no gene assigned.
- 22 H2O [cytoplasm] + 22 ATP [cytoplasm] + YPL147W_translocate_3 [cytoplasm] => 22 H+ [cytoplasm] + 22 phosphate [cytoplasm] + 22 ADP [cytoplasm] + YPL147W [endoplasmic reticulum]. YPL147W_Post_translation_PSTA_sec_BIP_NEFS_complex, no gene assigned.
- 8 Ubiquitin_for_Transfer [cytoplasm] + YPL147W_M9_misf_G5 [endoplasmic reticulum] => 8 Ubiquitin [cytoplasm] + YPL147W_M9_misf_G6 [cytoplasm]. YPL147W_M9_Survaliancecplx formation of misfoled protein_Yos9p_Hrd1p_Hrd3p, no gene assigned.
- YPL147W_M9_misf_G6 [cytoplasm] => 6 N-acetyl-alpha-D-glucosamine 1-phosphate [cytoplasm] + 21 D-mannose [endoplasmic reticulum] + YPL147W_misfolding [cytoplasm]. YPL147W M9 ERAD sec Dsk2p Rad23p Png1p Uba1p complex, no gene assigned.
- YPL147W_M8_COP_coated [endoplasmic reticulum] => YPL147W_M8_COP_coated [cytoplasm]. YPL147W_M8_COPII_common_ERGLA_Sec12p_Sar1p_Sec23p_Sec24p_Erv29p COPII formation, no gene assigned.
- H2O [cytoplasm] + GTP [cytoplasm] + YPL147W_M8_COP_coated [cytoplasm] => H+ [cytoplasm] + phosphate [cytoplasm] + GDP [cytoplasm] + YPL147W_M8 [Golgi]. YPL147W_M8_COPII_common_ERGLA_Ypt1p_Uso1p_bug1p_Bet3p_Bet5p_Trs20p_Trs23p_Trs31p_Trs33p COPII fusion, no gene assigned.
- YPL147W_M8_GNG_G4_mature [Golgi] => YPL147W_folding [cytoplasm]. YPL147W M8 GNG G4 mature transportFromGolgiToOthercompartment, no gene assigned.
- YPL148C_peptide [cytoplasm] => YPL148C_peptide [mitochondrion]. Importing YPL148C into m, no gene assigned.
- YPL148C_subunit [mitochondrion] => YPL148C_subunit [cytoplasm]. export YPL148C subunit from m, no gene assigned.
- YPL172C_peptide [cytoplasm] => YPL172C_peptide [mitochondrion]. Importing YPL172C into m, no gene assigned.
- YPL172C_subunit [mitochondrion] => YPL172C_subunit [cytoplasm]. export YPL172C subunit from m, no gene assigned.
- YPL175W_translocate_2 [cytoplasm] => YPL175W [endoplasmic reticulum]. YPL175W_Post_translation_PSTB_sec_Get1_Get2_complex, no gene assigned.
- YPL175W_GPI_G1 [endoplasmic reticulum] => palmitate [endoplasmic reticulum membrane] + YPL175W_GPI_G2 [endoplasmic reticulum]. YPL175W_GPI_removes the acyl chain from the inositol_Bst1p, no gene assigned.
- 8 Ubiquitin_for_Transfer [cytoplasm] + YPL175W_GPI_G6_misf_G5 [endoplasmic reticulum] => 8 Ubiquitin [cytoplasm] + YPL175W_GPI_G6_misf_G6 [cytoplasm]. YPL175W GPI G6 ERADM sec Sbh1p Sss1p Ssh1p Cdc48p Ubx2p Ufd1p Npl4p complex, no gene assigned.
- YPL175W_GPI_G6_GPI_G1_COP [endoplasmic reticulum] => YPL175W_GPI_G6_GPI_G2_COP [cytoplasm]. YPL175W_GPI_G6_COPII_GPI_ERGLB_Sec13p_Sec31p_Sec16p_Sed4p_Sec5p_Sec17p COPII formation, no gene assigned.
- H2O [cytoplasm] + GTP [cytoplasm] + YPL175W_GPI_G6_GPI_G2_COP [cytoplasm] => H+ [cytoplasm] + phosphate [cytoplasm] + GDP [cytoplasm] + YPL175W_GPI_G6 [Golgi]. YPL175W_GPI_G6_COPII_GPI_ERGLB_Ypt1p_Uso1p_bug1p_Bet3p_Bet5p_Trs20p_Trs23p_Trs31p_Trs33p COPII fusion, no gene assigned.
- 2 H2O [cytoplasm] + 2 GTP [cytoplasm] + YPL175W_GPI_G6_mature [Golgi] => 2 H+ [cytoplasm] + 2 phosphate [cytoplasm] + 2 GDP [cytoplasm] + YPL175W_GPI_G6_mature_COPI_G1 [cytoplasm]. YPL175W GPI G6 mature GLER COPI formation Arf1p Gea1p Gea2p Rer1p Erd2p Cop1p Sec26p Sec27p Sec21p Ret2p Sec28p Ret3p, no gene assigned.
- YPL175W_GPI_G6_mature_COPI_G1 [cytoplasm] => YPL175W_mature [endoplasmic reticulum]. YPL175W GPI G6 mature GLER COPI uncoating and fission Rer1p Ret2p Cop1p Sec27p Sec21p Bet1p, no gene assigned.
- YPL175W_mature [endoplasmic reticulum] => YPL175W_folding [endoplasmic reticulum membrane]. YPL175W_GPI_G6_mature_GLER3_final demand, no gene assigned.
- YPL188W_peptide [cytoplasm] => YPL188W_peptide [mitochondrion]. Importing YPL188W into m, no gene assigned.
- YPL188W_subunit [mitochondrion] => YPL188W_subunit [cytoplasm]. export YPL188W subunit from m, no gene assigned.
- H2O [cytoplasm] + YPL189W_translocate_3 [cytoplasm] => YPL189W [endoplasmic reticulum] + YPL189W_sp [endoplasmic reticulum]. YPL189W Signal peptidase, no gene assigned.
- YPL189W_sp [endoplasmic reticulum] => YPL189W_sp [cytoplasm]. YPL189W_export sp to cytosol, no gene assigned.
- 8 Ubiquitin_for_Transfer [cytoplasm] + YPL189W_misf_G5 [endoplasmic reticulum] => 8 Ubiquitin [cytoplasm] + YPL189W_misf_G6 [cytoplasm]. YPL189W_ERADM_sec_Sbh1p_Sss1p_Ssh1p_Cdc48p_Ubx2p_Ufd1p_Npl4p_complex, no gene assigned.
- YPL189W_COP_coated [endoplasmic reticulum] => YPL189W_COP_coated [cytoplasm]. YPL189W_COPII_common_ERGLA_Sec12p_Sar1p_Sec23p_Sec24p_Erv29p COPII formation, no gene assigned.
- H2O [cytoplasm] + GTP [cytoplasm] + YPL189W_COP_coated [cytoplasm] => H+ [cytoplasm] + phosphate [cytoplasm] + GDP [cytoplasm] + YPL189W [Golgi]. YPL189W_COPII_common_ERGLA_Ypt1p_Uso1p_bug1p_Bet3p_Bet5p_Trs20p_Trs23p_Trs31p_Trs33p COPII fusion, no gene assigned.
- 2 H2O [cytoplasm] + 2 GTP [cytoplasm] + YPL189W_mature [Golgi] => 2 H+ [cytoplasm] + 2 phosphate [cytoplasm] + 2 GDP [cytoplasm] + YPL189W_mature_COPI_G1 [cytoplasm]. YPL189W mature GLER COPI formation Arf1p Gea1p Gea2p Rer1p Erd2p Cop1p Sec26p Sec27p Sec21p Ret2p Sec28p Ret3p, no gene assigned.
- YPL189W_mature_COPI_G1 [cytoplasm] => YPL189W_mature [endoplasmic reticulum]. YPL189W mature GLER COPI uncoating and fission Rer1p Ret2p Cop1p Sec27p Sec21p Bet1p, no gene assigned.
- YPL206C_peptide [cytoplasm] => YPL206C_peptide [mitochondrion]. Importing YPL206C into m, no gene assigned.
- YPL206C_subunit [mitochondrion] => YPL206C_subunit [cytoplasm]. export YPL206C subunit from m, no gene assigned.
- YPL212C_peptide [cytoplasm] => YPL212C_peptide [nucleus]. Importing YPL212C into n, no gene assigned.
- YPL212C_subunit [nucleus] => YPL212C_subunit [cytoplasm]. export YPL212C subunit from n, no gene assigned.
- H2O [cytoplasm] + YPL221W_translocate_3 [cytoplasm] => YPL221W [endoplasmic reticulum] + YPL221W_sp [endoplasmic reticulum]. YPL221W Signal peptidase, no gene assigned.
- YPL221W_sp [endoplasmic reticulum] => YPL221W_sp [cytoplasm]. YPL221W_export sp to cytosol, no gene assigned.
- 8 Ubiquitin_for_Transfer [cytoplasm] + YPL221W_M9_misf_G5 [endoplasmic reticulum] => 8 Ubiquitin [cytoplasm] + YPL221W_M9_misf_G6 [cytoplasm]. YPL221W M9 ERADM sec Sbh1p Sss1p Ssh1p Cdc48p Ubx2p Ufd1p Npl4p complex, no gene assigned.
- YPL221W_M9_misf_G6 [cytoplasm] => 4 N-acetyl-alpha-D-glucosamine 1-phosphate [cytoplasm] + 14 D-mannose [endoplasmic reticulum] + YPL221W_misfolding [cytoplasm]. YPL221W M9 ERAD sec Dsk2p Rad23p Png1p Uba1p complex, no gene assigned.
- YPL221W_M8_COP_coated [endoplasmic reticulum] => YPL221W_M8_COP_coated [cytoplasm]. YPL221W_M8_COPII_common_ERGLA_Sec12p_Sar1p_Sec23p_Sec24p_Erv29p COPII formation, no gene assigned.
- H2O [cytoplasm] + GTP [cytoplasm] + YPL221W_M8_COP_coated [cytoplasm] => H+ [cytoplasm] + phosphate [cytoplasm] + GDP [cytoplasm] + YPL221W_M8 [Golgi]. YPL221W_M8_COPII_common_ERGLA_Ypt1p_Uso1p_bug1p_Bet3p_Bet5p_Trs20p_Trs23p_Trs31p_Trs33p COPII fusion, no gene assigned.
- 2 H2O [cytoplasm] + 2 GTP [cytoplasm] + YPL221W_M8_GNG_G4_mature [Golgi] => 2 H+ [cytoplasm] + 2 phosphate [cytoplasm] + 2 GDP [cytoplasm] + YPL221W_M8_GNG_G4_mature_COPI_G1 [cytoplasm]. YPL221W M8 GNG G4 mature GLER COPI formation Arf1p Gea1p Gea2p Rer1p Erd2p Cop1p Sec26p Sec27p Sec21p Ret2p Sec28p Ret3p, no gene assigned.
- YPL221W_M8_GNG_G4_mature_COPI_G1 [cytoplasm] => YPL221W_mature [endoplasmic reticulum]. YPL221W M8 GNG G4 mature GLER COPI uncoating and fission Rer1p Ret2p Cop1p Sec27p Sec21p Bet1p, no gene assigned.
- YPL221W_mature [endoplasmic reticulum] => YPL221W_folding [endoplasmic reticulum membrane]. YPL221W_M8_GNG_G4_mature_GLER3_final demand, no gene assigned.
- YPL221W_folding [endoplasmic reticulum membrane] => r_4695_1_complex [cytoplasm]. r_4695_1_complex_formation, no gene assigned.
- H2O [cytoplasm] + YPL227C_translocate_3 [cytoplasm] => YPL227C [endoplasmic reticulum] + YPL227C_sp [endoplasmic reticulum]. YPL227C Signal peptidase, no gene assigned.
- YPL227C_sp [endoplasmic reticulum] => YPL227C_sp [cytoplasm]. YPL227C_export sp to cytosol, no gene assigned.
- 8 Ubiquitin_for_Transfer [cytoplasm] + YPL227C_M9_misf_G5 [endoplasmic reticulum] => 8 Ubiquitin [cytoplasm] + YPL227C_M9_misf_G6 [cytoplasm]. YPL227C M9 ERADM sec Sbh1p Sss1p Ssh1p Cdc48p Ubx2p Ufd1p Npl4p complex, no gene assigned.
- YPL227C_M9_misf_G6 [cytoplasm] => 4 N-acetyl-alpha-D-glucosamine 1-phosphate [cytoplasm] + 14 D-mannose [endoplasmic reticulum] + YPL227C_misfolding [cytoplasm]. YPL227C M9 ERAD sec Dsk2p Rad23p Png1p Uba1p complex, no gene assigned.
- YPL227C_M8_COP_coated [endoplasmic reticulum] => YPL227C_M8_COP_coated [cytoplasm]. YPL227C_M8_COPII_common_ERGLA_Sec12p_Sar1p_Sec23p_Sec24p_Erv29p COPII formation, no gene assigned.
- H2O [cytoplasm] + GTP [cytoplasm] + YPL227C_M8_COP_coated [cytoplasm] => H+ [cytoplasm] + phosphate [cytoplasm] + GDP [cytoplasm] + YPL227C_M8 [Golgi]. YPL227C_M8_COPII_common_ERGLA_Ypt1p_Uso1p_bug1p_Bet3p_Bet5p_Trs20p_Trs23p_Trs31p_Trs33p COPII fusion, no gene assigned.
- 2 H2O [cytoplasm] + 2 GTP [cytoplasm] + YPL227C_M8_GNG_G4_mature [Golgi] => 2 H+ [cytoplasm] + 2 phosphate [cytoplasm] + 2 GDP [cytoplasm] + YPL227C_M8_GNG_G4_mature_COPI_G1 [cytoplasm]. YPL227C M8 GNG G4 mature GLER COPI formation Arf1p Gea1p Gea2p Rer1p Erd2p Cop1p Sec26p Sec27p Sec21p Ret2p Sec28p Ret3p, no gene assigned.
- YPL227C_M8_GNG_G4_mature_COPI_G1 [cytoplasm] => YPL227C_mature [endoplasmic reticulum]. YPL227C M8 GNG G4 mature GLER COPI uncoating and fission Rer1p Ret2p Cop1p Sec27p Sec21p Bet1p, no gene assigned.
- YPL227C_mature [endoplasmic reticulum] => YPL227C_folding [endoplasmic reticulum membrane]. YPL227C_M8_GNG_G4_mature_GLER3_final demand, no gene assigned.
- YPL227C_folding [endoplasmic reticulum membrane] => r_4328_fwd_complex [cytoplasm]. r_4328_fwd_complex_formation, no gene assigned.
- YPL227C_folding [endoplasmic reticulum membrane] => r_4328_rvs_complex [cytoplasm]. r_4328_rvs_complex_formation, no gene assigned.
- YPL227C_folding [endoplasmic reticulum membrane] => r_4686_complex [cytoplasm]. r_4686_complex_formation, no gene assigned.
- H2O [cytoplasm] + YPL234C_translocate_3 [cytoplasm] => YPL234C [endoplasmic reticulum] + YPL234C_sp [endoplasmic reticulum]. YPL234C Signal peptidase, no gene assigned.
- YPL234C_sp [endoplasmic reticulum] => YPL234C_sp [cytoplasm]. YPL234C_export sp to cytosol, no gene assigned.
- 8 Ubiquitin_for_Transfer [cytoplasm] + YPL234C_misf_G5 [endoplasmic reticulum] => 8 Ubiquitin [cytoplasm] + YPL234C_misf_G6 [cytoplasm]. YPL234C_Survaliancecplx formation of misfoled protein_Yos9p_Hrd1p_Hrd3p, no gene assigned.
- YPL234C_COP_coated [endoplasmic reticulum] => YPL234C_COP_coated [cytoplasm]. YPL234C_COPII_common_ERGLA_Sec12p_Sar1p_Sec23p_Sec24p_Erv29p COPII formation, no gene assigned.
- H2O [cytoplasm] + GTP [cytoplasm] + YPL234C_COP_coated [cytoplasm] => H+ [cytoplasm] + phosphate [cytoplasm] + GDP [cytoplasm] + YPL234C [Golgi]. YPL234C_COPII_common_ERGLA_Ypt1p_Uso1p_bug1p_Bet3p_Bet5p_Trs20p_Trs23p_Trs31p_Trs33p COPII fusion, no gene assigned.
- H2O [cytoplasm] + GTP [cytoplasm] + YPL234C_mature [Golgi] => H+ [cytoplasm] + phosphate [cytoplasm] + GDP [cytoplasm] + YPL234C_folding [cell envelope]. YPL234C mature LDSV Arf1p Sec3p Sec5p Sec6p Sec8p Sec10p Sec15p Exo70p Exo84p Sec4p Chc1p Clc1p, no gene assigned.
- H2O [cytoplasm] + YPL244C_translocate_3 [cytoplasm] => YPL244C [endoplasmic reticulum] + YPL244C_sp [endoplasmic reticulum]. YPL244C Signal peptidase, no gene assigned.
- YPL244C_sp [endoplasmic reticulum] => YPL244C_sp [cytoplasm]. YPL244C_export sp to cytosol, no gene assigned.
- 8 Ubiquitin_for_Transfer [cytoplasm] + YPL244C_M9_misf_G5 [endoplasmic reticulum] => 8 Ubiquitin [cytoplasm] + YPL244C_M9_misf_G6 [cytoplasm]. YPL244C M9 ERADM sec Sbh1p Sss1p Ssh1p Cdc48p Ubx2p Ufd1p Npl4p complex, no gene assigned.
- YPL244C_M9_misf_G6 [cytoplasm] => 2 N-acetyl-alpha-D-glucosamine 1-phosphate [cytoplasm] + 7 D-mannose [endoplasmic reticulum] + YPL244C_misfolding [cytoplasm]. YPL244C M9 ERAD sec Dsk2p Rad23p Png1p Uba1p complex, no gene assigned.
- YPL244C_M8_COP_coated [endoplasmic reticulum] => YPL244C_M8_COP_coated [cytoplasm]. YPL244C_M8_COPII_common_ERGLA_Sec12p_Sar1p_Sec23p_Sec24p_Erv29p COPII formation, no gene assigned.
- H2O [cytoplasm] + GTP [cytoplasm] + YPL244C_M8_COP_coated [cytoplasm] => H+ [cytoplasm] + phosphate [cytoplasm] + GDP [cytoplasm] + YPL244C_M8 [Golgi]. YPL244C_M8_COPII_common_ERGLA_Ypt1p_Uso1p_bug1p_Bet3p_Bet5p_Trs20p_Trs23p_Trs31p_Trs33p COPII fusion, no gene assigned.
- 2 H2O [cytoplasm] + 2 GTP [cytoplasm] + YPL244C_M8_GNG_G4_mature [Golgi] => 2 H+ [cytoplasm] + 2 phosphate [cytoplasm] + 2 GDP [cytoplasm] + YPL244C_M8_GNG_G4_mature_COPI_G1 [cytoplasm]. YPL244C M8 GNG G4 mature GLER COPI formation Arf1p Gea1p Gea2p Rer1p Erd2p Cop1p Sec26p Sec27p Sec21p Ret2p Sec28p Ret3p, no gene assigned.
- YPL244C_M8_GNG_G4_mature_COPI_G1 [cytoplasm] => YPL244C_mature [endoplasmic reticulum]. YPL244C M8 GNG G4 mature GLER COPI uncoating and fission Rer1p Ret2p Cop1p Sec27p Sec21p Bet1p, no gene assigned.
- YPL244C_mature [endoplasmic reticulum] => YPL244C_folding [endoplasmic reticulum membrane]. YPL244C_M8_GNG_G4_mature_GLER3_final demand, no gene assigned.
- YPL244C_folding [endoplasmic reticulum membrane] => r_1271_complex [cytoplasm]. r_1271_complex_formation, no gene assigned.
- YPL252C_peptide [cytoplasm] => YPL252C_peptide [mitochondrion]. Importing YPL252C into m, no gene assigned.
- YPL252C_subunit [mitochondrion] => YPL252C_subunit [cytoplasm]. export YPL252C subunit from m, no gene assigned.
- 15 H2O [cytoplasm] + 15 ATP [cytoplasm] + YPL265W_translocate_3 [cytoplasm] => 15 H+ [cytoplasm] + 15 phosphate [cytoplasm] + 15 ADP [cytoplasm] + YPL265W [endoplasmic reticulum]. YPL265W_Post_translation_PSTA_sec_BIP_NEFS_complex, no gene assigned.
- 8 Ubiquitin_for_Transfer [cytoplasm] + YPL265W_misf_G5 [endoplasmic reticulum] => 8 Ubiquitin [cytoplasm] + YPL265W_misf_G6 [cytoplasm]. YPL265W_Survaliancecplx formation of misfoled protein_Yos9p_Hrd1p_Hrd3p, no gene assigned.
- YPL265W_COP_coated [endoplasmic reticulum] => YPL265W_COP_coated [cytoplasm]. YPL265W_COPII_common_ERGLA_Sec12p_Sar1p_Sec23p_Sec24p_Erv29p COPII formation, no gene assigned.
- H2O [cytoplasm] + GTP [cytoplasm] + YPL265W_COP_coated [cytoplasm] => H+ [cytoplasm] + phosphate [cytoplasm] + GDP [cytoplasm] + YPL265W [Golgi]. YPL265W_COPII_common_ERGLA_Ypt1p_Uso1p_bug1p_Bet3p_Bet5p_Trs20p_Trs23p_Trs31p_Trs33p COPII fusion, no gene assigned.
- H2O [cytoplasm] + GTP [cytoplasm] + YPL265W_mature [Golgi] => H+ [cytoplasm] + phosphate [cytoplasm] + GDP [cytoplasm] + YPL265W_folding [cell envelope]. YPL265W mature LDSV Arf1p Sec3p Sec5p Sec6p Sec8p Sec10p Sec15p Exo70p Exo84p Sec4p Chc1p Clc1p, no gene assigned.
- YPL265W_folding [cell envelope] => r_1173_5_fwd_complex [cytoplasm]. r_1173_5_fwd_complex_formation, no gene assigned.
- YPL265W_folding [cell envelope] => r_1173_5_rvs_complex [cytoplasm]. r_1173_5_rvs_complex_formation, no gene assigned.
- YPL265W_folding [cell envelope] => r_1183_7_fwd_complex [cytoplasm]. r_1183_7_fwd_complex_formation, no gene assigned.
- YPL265W_folding [cell envelope] => r_1183_7_rvs_complex [cytoplasm]. r_1183_7_rvs_complex_formation, no gene assigned.
- YPL265W_folding [cell envelope] => r_1186_4_fwd_complex [cytoplasm]. r_1186_4_fwd_complex_formation, no gene assigned.
- YPL265W_folding [cell envelope] => r_1186_4_rvs_complex [cytoplasm]. r_1186_4_rvs_complex_formation, no gene assigned.
- YPL265W_folding [cell envelope] => r_1190_3_fwd_complex [cytoplasm]. r_1190_3_fwd_complex_formation, no gene assigned.
- YPL265W_folding [cell envelope] => r_1190_3_rvs_complex [cytoplasm]. r_1190_3_rvs_complex_formation, no gene assigned.
- YPL265W_folding [cell envelope] => r_1196_4_fwd_complex [cytoplasm]. r_1196_4_fwd_complex_formation, no gene assigned.
- YPL265W_folding [cell envelope] => r_1196_4_rvs_complex [cytoplasm]. r_1196_4_rvs_complex_formation, no gene assigned.
- YPL265W_folding [cell envelope] => r_1199_4_fwd_complex [cytoplasm]. r_1199_4_fwd_complex_formation, no gene assigned.
- YPL265W_folding [cell envelope] => r_1199_4_rvs_complex [cytoplasm]. r_1199_4_rvs_complex_formation, no gene assigned.
- YPL265W_folding [cell envelope] => r_1217_5_fwd_complex [cytoplasm]. r_1217_5_fwd_complex_formation, no gene assigned.
- YPL265W_folding [cell envelope] => r_1217_5_rvs_complex [cytoplasm]. r_1217_5_rvs_complex_formation, no gene assigned.
- YPL268W_peptide [cytoplasm] => YPL268W_peptide [nucleus]. Importing YPL268W into n, no gene assigned.
- YPL268W_subunit [nucleus] => YPL268W_subunit [cytoplasm]. export YPL268W subunit from n, no gene assigned.
- YPL271W_peptide [cytoplasm] => YPL271W_peptide [mitochondrion]. Importing YPL271W into m, no gene assigned.
- YPL271W_subunit [mitochondrion] => YPL271W_subunit [cytoplasm]. export YPL271W subunit from m, no gene assigned.
- 15 H2O [cytoplasm] + 15 ATP [cytoplasm] + YPL274W_translocate_3 [cytoplasm] => 15 H+ [cytoplasm] + 15 phosphate [cytoplasm] + 15 ADP [cytoplasm] + YPL274W [endoplasmic reticulum]. YPL274W_Post_translation_PSTA_sec_BIP_NEFS_complex, no gene assigned.
- 8 Ubiquitin_for_Transfer [cytoplasm] + YPL274W_M9_misf_G5 [endoplasmic reticulum] => 8 Ubiquitin [cytoplasm] + YPL274W_M9_misf_G6 [cytoplasm]. YPL274W_M9_Survaliancecplx formation of misfoled protein_Yos9p_Hrd1p_Hrd3p, no gene assigned.
- YPL274W_M9_misf_G6 [cytoplasm] => 4 N-acetyl-alpha-D-glucosamine 1-phosphate [cytoplasm] + 14 D-mannose [endoplasmic reticulum] + YPL274W_misfolding [cytoplasm]. YPL274W M9 ERAD sec Dsk2p Rad23p Png1p Uba1p complex, no gene assigned.
- YPL274W_M8_COP_coated [endoplasmic reticulum] => YPL274W_M8_COP_coated [cytoplasm]. YPL274W_M8_COPII_common_ERGLA_Sec12p_Sar1p_Sec23p_Sec24p_Erv29p COPII formation, no gene assigned.
- H2O [cytoplasm] + GTP [cytoplasm] + YPL274W_M8_COP_coated [cytoplasm] => H+ [cytoplasm] + phosphate [cytoplasm] + GDP [cytoplasm] + YPL274W_M8 [Golgi]. YPL274W_M8_COPII_common_ERGLA_Ypt1p_Uso1p_bug1p_Bet3p_Bet5p_Trs20p_Trs23p_Trs31p_Trs33p COPII fusion, no gene assigned.
- H2O [cytoplasm] + GTP [cytoplasm] + YPL274W_M8_GNG_G4_mature [Golgi] => H+ [cytoplasm] + phosphate [cytoplasm] + GDP [cytoplasm] + YPL274W_folding [cell envelope]. YPL274W M8 GNG G4 mature LDSV Arf1p Sec3p Sec5p Sec6p Sec8p Sec10p Sec15p Exo70p Exo84p Sec4p Chc1p Clc1p, no gene assigned.
- YPL274W_folding [cell envelope] => r_1255_complex [cytoplasm]. r_1255_complex_formation, no gene assigned.
- YPL274W_folding [cell envelope] => r_1260_6_fwd_complex [cytoplasm]. r_1260_6_fwd_complex_formation, no gene assigned.
- YPL274W_folding [cell envelope] => r_1260_6_rvs_complex [cytoplasm]. r_1260_6_rvs_complex_formation, no gene assigned.
- YPR001W_peptide [cytoplasm] => YPR001W_peptide [mitochondrion]. Importing YPR001W into m, no gene assigned.
- YPR001W_subunit [mitochondrion] => YPR001W_subunit [cytoplasm]. export YPR001W subunit from m, no gene assigned.
- 19 H2O [cytoplasm] + 19 ATP [cytoplasm] + YPR003C_translocate_3 [cytoplasm] => 19 H+ [cytoplasm] + 19 phosphate [cytoplasm] + 19 ADP [cytoplasm] + YPR003C [endoplasmic reticulum]. YPR003C_Post_translation_PSTA_sec_BIP_NEFS_complex, no gene assigned.
- 8 Ubiquitin_for_Transfer [cytoplasm] + YPR003C_misf_G5 [endoplasmic reticulum] => 8 Ubiquitin [cytoplasm] + YPR003C_misf_G6 [cytoplasm]. YPR003C_ERADM_sec_Sbh1p_Sss1p_Ssh1p_Cdc48p_Ubx2p_Ufd1p_Npl4p_complex, no gene assigned.
- YPR003C_COP_coated [endoplasmic reticulum] => YPR003C_COP_coated [cytoplasm]. YPR003C_COPII_common_ERGLA_Sec12p_Sar1p_Sec23p_Sec24p_Erv29p COPII formation, no gene assigned.
- H2O [cytoplasm] + GTP [cytoplasm] + YPR003C_COP_coated [cytoplasm] => H+ [cytoplasm] + phosphate [cytoplasm] + GDP [cytoplasm] + YPR003C [Golgi]. YPR003C_COPII_common_ERGLA_Ypt1p_Uso1p_bug1p_Bet3p_Bet5p_Trs20p_Trs23p_Trs31p_Trs33p COPII fusion, no gene assigned.
- 2 H2O [cytoplasm] + 2 GTP [cytoplasm] + YPR003C_mature [Golgi] => 2 H+ [cytoplasm] + 2 phosphate [cytoplasm] + 2 GDP [cytoplasm] + YPR003C_mature_COPI_G1 [cytoplasm]. YPR003C mature GLER COPI formation Arf1p Gea1p Gea2p Rer1p Erd2p Cop1p Sec26p Sec27p Sec21p Ret2p Sec28p Ret3p, no gene assigned.
- YPR003C_mature_COPI_G1 [cytoplasm] => YPR003C_mature [endoplasmic reticulum]. YPR003C mature GLER COPI uncoating and fission Rer1p Ret2p Cop1p Sec27p Sec21p Bet1p, no gene assigned.
- YPR003C_mature [endoplasmic reticulum] => YPR003C_folding [endoplasmic reticulum membrane]. YPR003C_mature_GLER3_final demand, no gene assigned.
- YPR003C_folding [endoplasmic reticulum membrane] => r_4329_fwd_complex [cytoplasm]. r_4329_fwd_complex_formation, no gene assigned.
- YPR003C_folding [endoplasmic reticulum membrane] => r_4329_rvs_complex [cytoplasm]. r_4329_rvs_complex_formation, no gene assigned.
- YPR006C_peptide [cytoplasm] => YPR006C_peptide [mitochondrion]. Importing YPR006C into m, no gene assigned.
- YPR006C_subunit [mitochondrion] => YPR006C_subunit [cytoplasm]. export YPR006C subunit from m, no gene assigned.
- YPR011C_peptide [cytoplasm] => YPR011C_peptide [mitochondrion]. Importing YPR011C into m, no gene assigned.
- YPR011C_subunit [mitochondrion] => YPR011C_subunit [cytoplasm]. export YPR011C subunit from m, no gene assigned.
- YPR020W_peptide [cytoplasm] => YPR020W_peptide [mitochondrion]. Importing YPR020W into m, no gene assigned.
- YPR020W_subunit [mitochondrion] => YPR020W_subunit [cytoplasm]. export YPR020W subunit from m, no gene assigned.
- YPR021C_peptide [cytoplasm] => YPR021C_peptide [mitochondrion]. Importing YPR021C into m, no gene assigned.
- YPR021C_subunit [mitochondrion] => YPR021C_subunit [cytoplasm]. export YPR021C subunit from m, no gene assigned.
- H2O [cytoplasm] + YPR026W_translocate_3 [cytoplasm] => YPR026W [endoplasmic reticulum] + YPR026W_sp [endoplasmic reticulum]. YPR026W Signal peptidase, no gene assigned.
- YPR026W_sp [endoplasmic reticulum] => YPR026W_sp [cytoplasm]. YPR026W_export sp to cytosol, no gene assigned.
- 8 Ubiquitin_for_Transfer [cytoplasm] + YPR026W_M9_misf_G5 [endoplasmic reticulum] => 8 Ubiquitin [cytoplasm] + YPR026W_M9_misf_G6 [cytoplasm]. YPR026W_M9_Survaliancecplx formation of misfoled protein_Yos9p_Hrd1p_Hrd3p, no gene assigned.
- YPR026W_M9_misf_G6 [cytoplasm] => 56 N-acetyl-alpha-D-glucosamine 1-phosphate [cytoplasm] + 196 D-mannose [endoplasmic reticulum] + YPR026W_misfolding [cytoplasm]. YPR026W M9 ERAD sec Dsk2p Rad23p Png1p Uba1p complex, no gene assigned.
- YPR026W_M8_COP_coated [endoplasmic reticulum] => YPR026W_M8_COP_coated [cytoplasm]. YPR026W_M8_COPII_common_ERGLA_Sec12p_Sar1p_Sec23p_Sec24p_Erv29p COPII formation, no gene assigned.
- H2O [cytoplasm] + GTP [cytoplasm] + YPR026W_M8_COP_coated [cytoplasm] => H+ [cytoplasm] + phosphate [cytoplasm] + GDP [cytoplasm] + YPR026W_M8 [Golgi]. YPR026W_M8_COPII_common_ERGLA_Ypt1p_Uso1p_bug1p_Bet3p_Bet5p_Trs20p_Trs23p_Trs31p_Trs33p COPII fusion, no gene assigned.
- H2O [cytoplasm] + GTP [cytoplasm] + YPR026W_M8_GNG_G4_mature [Golgi] => H+ [cytoplasm] + phosphate [cytoplasm] + GDP [cytoplasm] + YPR026W_folding [cell envelope]. YPR026W M8 GNG G4 mature LDSV Arf1p Sec3p Sec5p Sec6p Sec8p Sec10p Sec15p Exo70p Exo84p Sec4p Chc1p Clc1p, no gene assigned.
- YPR026W_folding [cell envelope] => r_0193_1_complex [cytoplasm]. r_0193_1_complex_formation, no gene assigned.
- 12 H2O [cytoplasm] + 12 ATP [cytoplasm] + YPR036W_translocate_3 [cytoplasm] => 12 H+ [cytoplasm] + 12 phosphate [cytoplasm] + 12 ADP [cytoplasm] + YPR036W [endoplasmic reticulum]. YPR036W_Post_translation_PSTA_sec_BIP_NEFS_complex, no gene assigned.
- 8 Ubiquitin_for_Transfer [cytoplasm] + YPR036W_misf_G5 [endoplasmic reticulum] => 8 Ubiquitin [cytoplasm] + YPR036W_misf_G6 [cytoplasm]. YPR036W_Survaliancecplx formation of misfoled protein_Yos9p_Hrd1p_Hrd3p, no gene assigned.
- YPR036W_COP_coated [endoplasmic reticulum] => YPR036W_COP_coated [cytoplasm]. YPR036W_COPII_common_ERGLA_Sec12p_Sar1p_Sec23p_Sec24p_Erv29p COPII formation, no gene assigned.
- H2O [cytoplasm] + GTP [cytoplasm] + YPR036W_COP_coated [cytoplasm] => H+ [cytoplasm] + phosphate [cytoplasm] + GDP [cytoplasm] + YPR036W [Golgi]. YPR036W_COPII_common_ERGLA_Ypt1p_Uso1p_bug1p_Bet3p_Bet5p_Trs20p_Trs23p_Trs31p_Trs33p COPII fusion, no gene assigned.
- 4 H2O [cytoplasm] + 4 GTP [cytoplasm] + YPR036W_mature [Golgi] => 4 H+ [cytoplasm] + 4 phosphate [cytoplasm] + 4 GDP [cytoplasm] + YPR036W_folding [vacuolar membrane]. YPR036W_mature_Direct vacuol transit pathway_Apl6p_Aps3p_Apm3p_Apl5p_Vam3p_Clc1p_Chc1p_Arf1p_Swa2p_Vps1p, no gene assigned.
- YPR047W_peptide [cytoplasm] => YPR047W_peptide [mitochondrion]. Importing YPR047W into m, no gene assigned.
- YPR047W_subunit [mitochondrion] => YPR047W_subunit [cytoplasm]. export YPR047W subunit from m, no gene assigned.
- YPR058W_peptide [cytoplasm] => YPR058W_peptide [mitochondrion]. Importing YPR058W into m, no gene assigned.
- YPR058W_subunit [mitochondrion] => YPR058W_subunit [cytoplasm]. export YPR058W subunit from m, no gene assigned.
- YPR060C_peptide [cytoplasm] => YPR060C_peptide [nucleus]. Importing YPR060C into n, no gene assigned.
- YPR060C_subunit [nucleus] => YPR060C_subunit [cytoplasm]. export YPR060C subunit from n, no gene assigned.
- YPR062W_peptide [cytoplasm] => YPR062W_peptide [nucleus]. Importing YPR062W into n, no gene assigned.
- YPR062W_subunit [nucleus] => YPR062W_subunit [cytoplasm]. export YPR062W subunit from n, no gene assigned.
- YPR069C_peptide [cytoplasm] => YPR069C_peptide [nucleus]. Importing YPR069C into n, no gene assigned.
- YPR069C_subunit [nucleus] => YPR069C_subunit [cytoplasm]. export YPR069C subunit from n, no gene assigned.
- YPR113W_peptide [cytoplasm] => YPR113W_peptide [mitochondrion]. Importing YPR113W into m, no gene assigned.
- YPR113W_subunit [mitochondrion] => YPR113W_subunit [cytoplasm]. export YPR113W subunit from m, no gene assigned.
- H2O [cytoplasm] + YPR121W_translocate_3 [cytoplasm] => YPR121W [endoplasmic reticulum] + YPR121W_sp [endoplasmic reticulum]. YPR121W Signal peptidase, no gene assigned.
- YPR121W_sp [endoplasmic reticulum] => YPR121W_sp [cytoplasm]. YPR121W_export sp to cytosol, no gene assigned.
- 8 Ubiquitin_for_Transfer [cytoplasm] + YPR121W_misf_G5 [endoplasmic reticulum] => 8 Ubiquitin [cytoplasm] + YPR121W_misf_G6 [cytoplasm]. YPR121W_Survaliancecplx formation of misfoled protein_Yos9p_Hrd1p_Hrd3p, no gene assigned.
- YPR121W_COP_coated [endoplasmic reticulum] => YPR121W_COP_coated [cytoplasm]. YPR121W_COPII_common_ERGLA_Sec12p_Sar1p_Sec23p_Sec24p_Erv29p COPII formation, no gene assigned.
- H2O [cytoplasm] + GTP [cytoplasm] + YPR121W_COP_coated [cytoplasm] => H+ [cytoplasm] + phosphate [cytoplasm] + GDP [cytoplasm] + YPR121W [Golgi]. YPR121W_COPII_common_ERGLA_Ypt1p_Uso1p_bug1p_Bet3p_Bet5p_Trs20p_Trs23p_Trs31p_Trs33p COPII fusion, no gene assigned.
- H2O [cytoplasm] + GTP [cytoplasm] + YPR121W_mature [Golgi] => H+ [cytoplasm] + phosphate [cytoplasm] + GDP [cytoplasm] + YPR121W_mature [cell envelope]. YPR121W mature HDSVI Arf1p Pep12p Swa2p Chc1p Clc1p Apl4p Apl2p Apm1p Aps1p, no gene assigned.
- H2O [cytoplasm] + GTP [cytoplasm] + YPR121W_mature [cell envelope] => H+ [cytoplasm] + phosphate [cytoplasm] + GDP [cytoplasm] + YPR121W_folding [extracellular]. YPR121W mature HDSVII Vps1p Chc1p Clc1p, no gene assigned.
- YPR121W_folding [extracellular] => r_0561_3_complex [cytoplasm]. r_0561_3_complex_formation, no gene assigned.
- YPR121W_folding [extracellular] => r_0903_3_complex [cytoplasm]. r_0903_3_complex_formation, no gene assigned.
- H2O [cytoplasm] + YPR138C_translocate_3 [cytoplasm] => YPR138C [endoplasmic reticulum] + YPR138C_sp [endoplasmic reticulum]. YPR138C Signal peptidase, no gene assigned.
- YPR138C_sp [endoplasmic reticulum] => YPR138C_sp [cytoplasm]. YPR138C_export sp to cytosol, no gene assigned.
- 8 Ubiquitin_for_Transfer [cytoplasm] + YPR138C_misf_G5 [endoplasmic reticulum] => 8 Ubiquitin [cytoplasm] + YPR138C_misf_G6 [cytoplasm]. YPR138C_Survaliancecplx formation of misfoled protein_Yos9p_Hrd1p_Hrd3p, no gene assigned.
- YPR138C_COP_coated [endoplasmic reticulum] => YPR138C_COP_coated [cytoplasm]. YPR138C_COPII_common_ERGLA_Sec12p_Sar1p_Sec23p_Sec24p_Erv29p COPII formation, no gene assigned.
- H2O [cytoplasm] + GTP [cytoplasm] + YPR138C_COP_coated [cytoplasm] => H+ [cytoplasm] + phosphate [cytoplasm] + GDP [cytoplasm] + YPR138C [Golgi]. YPR138C_COPII_common_ERGLA_Ypt1p_Uso1p_bug1p_Bet3p_Bet5p_Trs20p_Trs23p_Trs31p_Trs33p COPII fusion, no gene assigned.
- H2O [cytoplasm] + GTP [cytoplasm] + YPR138C_mature [Golgi] => H+ [cytoplasm] + phosphate [cytoplasm] + GDP [cytoplasm] + YPR138C_folding [cell envelope]. YPR138C mature LDSV Arf1p Sec3p Sec5p Sec6p Sec8p Sec10p Sec15p Exo70p Exo84p Sec4p Chc1p Clc1p, no gene assigned.
- YPR138C_folding [cell envelope] => r_1115_4_fwd_complex [cytoplasm]. r_1115_4_fwd_complex_formation, no gene assigned.
- YPR138C_folding [cell envelope] => r_1115_4_rvs_complex [cytoplasm]. r_1115_4_rvs_complex_formation, no gene assigned.
- H2O [cytoplasm] + YPR139C_translocate_3 [cytoplasm] => YPR139C [endoplasmic reticulum] + YPR139C_sp [endoplasmic reticulum]. YPR139C Signal peptidase, no gene assigned.
- YPR139C_sp [endoplasmic reticulum] => YPR139C_sp [cytoplasm]. YPR139C_export sp to cytosol, no gene assigned.
- 8 Ubiquitin_for_Transfer [cytoplasm] + YPR139C_M9_misf_G5 [endoplasmic reticulum] => 8 Ubiquitin [cytoplasm] + YPR139C_M9_misf_G6 [cytoplasm]. YPR139C_M9_Survaliancecplx formation of misfoled protein_Yos9p_Hrd1p_Hrd3p, no gene assigned.
- YPR139C_M9_misf_G6 [cytoplasm] => 2 N-acetyl-alpha-D-glucosamine 1-phosphate [cytoplasm] + 7 D-mannose [endoplasmic reticulum] + YPR139C_misfolding [cytoplasm]. YPR139C M9 ERAD sec Dsk2p Rad23p Png1p Uba1p complex, no gene assigned.
- YPR139C_M8_COP_coated [endoplasmic reticulum] => YPR139C_M8_COP_coated [cytoplasm]. YPR139C_M8_COPII_common_ERGLA_Sec12p_Sar1p_Sec23p_Sec24p_Erv29p COPII formation, no gene assigned.
- H2O [cytoplasm] + GTP [cytoplasm] + YPR139C_M8_COP_coated [cytoplasm] => H+ [cytoplasm] + phosphate [cytoplasm] + GDP [cytoplasm] + YPR139C_M8 [Golgi]. YPR139C_M8_COPII_common_ERGLA_Ypt1p_Uso1p_bug1p_Bet3p_Bet5p_Trs20p_Trs23p_Trs31p_Trs33p COPII fusion, no gene assigned.
- YPR139C_M8_GNG_G4_mature [Golgi] => YPR139C_folding [cytoplasm]. YPR139C M8 GNG G4 mature transportFromGolgiToOthercompartment, no gene assigned.
- YPR140W_peptide [cytoplasm] => YPR140W_peptide [mitochondrion]. Importing YPR140W into m, no gene assigned.
- YPR140W_subunit [mitochondrion] => YPR140W_subunit [cytoplasm]. export YPR140W subunit from m, no gene assigned.
- 16 H2O [cytoplasm] + 16 ATP [cytoplasm] + YPR156C_translocate_3 [cytoplasm] => 16 H+ [cytoplasm] + 16 phosphate [cytoplasm] + 16 ADP [cytoplasm] + YPR156C [endoplasmic reticulum]. YPR156C_Post_translation_PSTA_sec_BIP_NEFS_complex, no gene assigned.
- 8 Ubiquitin_for_Transfer [cytoplasm] + YPR156C_misf_G5 [endoplasmic reticulum] => 8 Ubiquitin [cytoplasm] + YPR156C_misf_G6 [cytoplasm]. YPR156C_Survaliancecplx formation of misfoled protein_Yos9p_Hrd1p_Hrd3p, no gene assigned.
- YPR156C_COP_coated [endoplasmic reticulum] => YPR156C_COP_coated [cytoplasm]. YPR156C_COPII_common_ERGLA_Sec12p_Sar1p_Sec23p_Sec24p_Erv29p COPII formation, no gene assigned.
- H2O [cytoplasm] + GTP [cytoplasm] + YPR156C_COP_coated [cytoplasm] => H+ [cytoplasm] + phosphate [cytoplasm] + GDP [cytoplasm] + YPR156C [Golgi]. YPR156C_COPII_common_ERGLA_Ypt1p_Uso1p_bug1p_Bet3p_Bet5p_Trs20p_Trs23p_Trs31p_Trs33p COPII fusion, no gene assigned.
- H2O [cytoplasm] + GTP [cytoplasm] + YPR156C_mature [Golgi] => H+ [cytoplasm] + phosphate [cytoplasm] + GDP [cytoplasm] + YPR156C_folding [cell envelope]. YPR156C mature LDSV Arf1p Sec3p Sec5p Sec6p Sec8p Sec10p Sec15p Exo70p Exo84p Sec4p Chc1p Clc1p, no gene assigned.
- YPR156C_folding [cell envelope] => r_1262_4_fwd_complex [cytoplasm]. r_1262_4_fwd_complex_formation, no gene assigned.
- YPR156C_folding [cell envelope] => r_1262_4_rvs_complex [cytoplasm]. r_1262_4_rvs_complex_formation, no gene assigned.
- YPR156C_folding [cell envelope] => r_1263_4_fwd_complex [cytoplasm]. r_1263_4_fwd_complex_formation, no gene assigned.
- YPR156C_folding [cell envelope] => r_1263_4_rvs_complex [cytoplasm]. r_1263_4_rvs_complex_formation, no gene assigned.
- H2O [cytoplasm] + YPR159W_translocate_3 [cytoplasm] => YPR159W [endoplasmic reticulum] + YPR159W_sp [endoplasmic reticulum]. YPR159W Signal peptidase, no gene assigned.
- YPR159W_sp [endoplasmic reticulum] => YPR159W_sp [cytoplasm]. YPR159W_export sp to cytosol, no gene assigned.
- 8 Ubiquitin_for_Transfer [cytoplasm] + YPR159W_M9_misf_G5 [endoplasmic reticulum] => 8 Ubiquitin [cytoplasm] + YPR159W_M9_misf_G6 [cytoplasm]. YPR159W_M9_Survaliancecplx formation of misfoled protein_Yos9p_Hrd1p_Hrd3p, no gene assigned.
- YPR159W_M9_misf_G6 [cytoplasm] => 10 N-acetyl-alpha-D-glucosamine 1-phosphate [cytoplasm] + 35 D-mannose [endoplasmic reticulum] + YPR159W_misfolding [cytoplasm]. YPR159W M9 ERAD sec Dsk2p Rad23p Png1p Uba1p complex, no gene assigned.
- YPR159W_M8_COP_coated [endoplasmic reticulum] => YPR159W_M8_COP_coated [cytoplasm]. YPR159W_M8_COPII_common_ERGLA_Sec12p_Sar1p_Sec23p_Sec24p_Erv29p COPII formation, no gene assigned.
- H2O [cytoplasm] + GTP [cytoplasm] + YPR159W_M8_COP_coated [cytoplasm] => H+ [cytoplasm] + phosphate [cytoplasm] + GDP [cytoplasm] + YPR159W_M8 [Golgi]. YPR159W_M8_COPII_common_ERGLA_Ypt1p_Uso1p_bug1p_Bet3p_Bet5p_Trs20p_Trs23p_Trs31p_Trs33p COPII fusion, no gene assigned.
- H2O [cytoplasm] + GTP [cytoplasm] + YPR159W_M8_GNG_G4_mature [Golgi] => H+ [cytoplasm] + phosphate [cytoplasm] + GDP [cytoplasm] + YPR159W_folding [cell envelope]. YPR159W M8 GNG G4 mature LDSV Arf1p Sec3p Sec5p Sec6p Sec8p Sec10p Sec15p Exo70p Exo84p Sec4p Chc1p Clc1p, no gene assigned.
- YPR159W_folding [cell envelope] => r_0006_2_complex [cytoplasm]. r_0006_2_complex_formation, no gene assigned.
- 7 H2O [cytoplasm] + 7 ATP [cytoplasm] + YPR183W_translocate_3 [cytoplasm] => 7 H+ [cytoplasm] + 7 phosphate [cytoplasm] + 7 ADP [cytoplasm] + YPR183W [endoplasmic reticulum]. YPR183W_Post_translation_PSTA_sec_BIP_NEFS_complex, no gene assigned.
- 8 Ubiquitin_for_Transfer [cytoplasm] + YPR183W_misf_G5 [endoplasmic reticulum] => 8 Ubiquitin [cytoplasm] + YPR183W_misf_G6 [cytoplasm]. YPR183W_ERADM_sec_Sbh1p_Sss1p_Ssh1p_Cdc48p_Ubx2p_Ufd1p_Npl4p_complex, no gene assigned.
- YPR183W_COP_coated [endoplasmic reticulum] => YPR183W_COP_coated [cytoplasm]. YPR183W_COPII_common_ERGLA_Sec12p_Sar1p_Sec23p_Sec24p_Erv29p COPII formation, no gene assigned.
- H2O [cytoplasm] + GTP [cytoplasm] + YPR183W_COP_coated [cytoplasm] => H+ [cytoplasm] + phosphate [cytoplasm] + GDP [cytoplasm] + YPR183W [Golgi]. YPR183W_COPII_common_ERGLA_Ypt1p_Uso1p_bug1p_Bet3p_Bet5p_Trs20p_Trs23p_Trs31p_Trs33p COPII fusion, no gene assigned.